A KEGG organism pathway
Organism: Bacillus subtilis subsp. subtilis 6051-HGW (Prokaryotes > Bacteria > Bacilli > Bacillus)
The steps and any description are KEGG's general ones. This genome's genes are matched to them by orthology.

Reactions
L-Tyrosine <=> 3-(4-Hydroxyphenyl)pyruvate. L-Tyrosine + 2-Oxoglutarate <=> 3-(4-Hydroxyphenyl)pyruvate + L-Glutamate (R00734, EC 2.6.1.1, 2.6.1.9). Catalysed by aspartate aminotransferase: aspB (BSU6051_22370); histidinol-phosphate aminotransferase: hisC (BSU6051_22620); aspartate aminotransferase: yhdR (BSU6051_09570).
Prephenate => 3-(4-Hydroxyphenyl)pyruvate. Prephenate + NAD+ <=> 3-(4-Hydroxyphenyl)pyruvate + CO2 + NADH + H+ (R01728, EC 1.3.1.12). Catalysed by prephenate dehydrogenase: tyrA (BSU6051_22610).

The pathway described above: Novobiocin biosynthesis - Bacillus subtilis subsp. subtilis 6051-HGW
KEGG pathway bsh00401
Class: Metabolism > Biosynthesis of other secondary metabolites
